One subsystem of Pseudomonas_fluorescens_Pf-5_SEED_model (yw595/SEED), a genome-scale metabolic model of Pseudomonas fluorescens: 45 reactions and 45 genes.
The model file names no subsystems; reactions are grouped by the subsystem or pathway that their identifiers have in BiGG, VMH, KEGG or MetaCyc, so a group may be only a fragment of its pathway.

- ATP + CMP ⇌ ADP + CDP in the cytosol. ATP:CMP phosphotransferase (EC 2.7.4.14, 2.7.4.25), encoded by peg.4414.
- CDP + trdrd → H2O + dCDP + trdox in the cytosol. 2'-Deoxycytidine diphosphate:oxidized-thioredoxin 2'-oxidoreductase (EC 1.17.4.1), encoded by (peg.4582) or (peg.4627).
- ATP + dCDP ⇌ ADP + dCTP in the cytosol. ATP:nucleoside-diphosphate phosphatransferase (EC 2.7.4.6), encoded by peg.5079.
- H2O + H+ + dCTP → NH3 + dUTP in the cytosol. dCTP aminohydrolase (EC 3.5.4.13), encoded by peg.1292.
- ATP + dUDP ⇌ ADP + dUTP in the cytosol. ATP:nucleoside-diphosphate phosphatransferase (EC 2.7.4.6), encoded by peg.5079.
- H2O + dUTP → PPi + dUMP in the cytosol. dUTP nucleotidohydrolase (EC 3.6.1.23), encoded by (peg.6180) or (peg.4550).
- 5-10-Methylenetetrahydrofolate + dUMP → dTMP + Dihydrofolate in the cytosol. 5,10-Methylenetetrahydrofolate:dUMP C-methyltransferase (EC 2.1.1.45), encoded by peg.6011.
- ATP + dTMP ⇌ ADP + dTDP in the cytosol. ATP:dTMP phosphotransferase (EC 2.7.4.9), encoded by peg.1835.
- ATP + dTDP ⇌ ADP + TTP in the cytosol. ATP:nucleoside-diphosphate phosphatransferase (EC 2.7.4.6), encoded by peg.5079.
- H2O + dTMP → Phosphate + H+ + Thymidine in the cytosol. Thymidylate 5'-phosphohydrolase (EC 3.1.3.5), encoded by (peg.4372) or (peg.1020).
- Phosphate + H+ + Thymidine ⇌ Thymine + deoxyribose-1-phosphate in the cytosol. Thymidine:orthophosphate deoxyribosyltransferase (EC 2.4.2.2, 2.4.2.4), encoded by peg.871.
- NADP + Dihydrothymine ⇌ NADPH + H+ + Thymine in the cytosol. 5,6-Dihydrothymine:NADP+ oxidoreductase (EC 1.3.1.2), encoded by peg.2591.
- Phosphate + H+ + Deoxyuridine ⇌ Uracil + deoxyribose-1-phosphate in the cytosol. deoxyuridine:orthophosphate 2-deoxy-D-ribosyltransferase (EC 2.4.2.1), encoded by peg.6030.
- NADP + Hydrouracil ⇌ NADPH + H+ + Uracil in the cytosol. 5,6-Dihydrouracil:NADP+ oxidoreductase (EC 1.3.1.2), encoded by peg.2591.
- Uracil + PRPP → PPi + UMP in the cytosol. UMP:pyrophosphate phosphoribosyltransferase (EC 2.4.2.9), encoded by (peg.5946) or (peg.5252 and peg.5946).
- H2O + UMP → Phosphate + H+ + Uridine in the cytosol. Uridine 5'-monophosphate phosphohydrolase (EC 3.1.3.5), encoded by (peg.4372) or (peg.1020).
- ATP + UMP ⇌ ADP + UDP in the cytosol. ATP:nucleoside-phosphate phosphotransferase (EC 2.7.4.4), encoded by peg.1210.
- Uracil + ribose-5-phosphate ⇌ H2O + Pseudouridine 5'-phosphate in the cytosol. Uracil hydro-lyase (adding D-ribose 5-phosphate) (EC 4.2.1.70), encoded by (peg.1462 and peg.1638 and peg.1822 and peg.4489 and peg.5416 and peg.5536) or (peg.1278 and peg.866) or (peg.2103 and peg.866).
- H2O + dUMP → Phosphate + H+ + Deoxyuridine in the cytosol. 5'-nucleotidase (dUMP) (EC 3.1.3.5), encoded by (peg.4372) or (peg.1020).
- ATP + dUMP ⇌ ADP + dUDP in the cytosol. ATP:dTMP phosphotransferase (EC 2.7.4.4), encoded by peg.1210.
- ATP + dCMP ⇌ ADP + dCDP in the cytosol. ATP:CMP phosphotransferase (EC 2.7.4.14, 2.7.4.25), encoded by peg.4414.
- NADPH + H+ + trdox ⇌ NADP + trdrd in the cytosol. TRDR (EC 1.8.1.9), encoded by (peg.3976) or (peg.969) or (peg.1550).
- UDP + trdrd → H2O + dUDP + trdox in the cytosol. 2'-Deoxyuridine 5'-diphosphate:oxidized-thioredoxin (EC 1.17.4.1), encoded by (peg.4582) or (peg.4627).
- ATP + CDP ⇌ ADP + CTP in the cytosol. ATP:nucleoside-diphosphate phosphatransferase (EC 2.7.4.6), encoded by peg.5079.
- ATP + NH3 + UTP ⇌ ADP + Phosphate + CTP + 2 H+ in the cytosol. UTP:ammonia ligase(ADP-forming) (EC 6.3.4.2), encoded by (peg.1226) or (peg.4639).
- H2O + CTP + H+ → NH3 + UTP in the cytosol. CTP aminohydrolase (EC 3.5.4.13), encoded by peg.1292.
- ATP + UDP ⇌ ADP + UTP in the cytosol. ATP:nucleoside-diphosphate phosphatransferase (EC 2.7.4.6), encoded by peg.5079.
- H2O + UTP → PPi + UMP in the cytosol. Uridine triphosphate pyrophosphohydrolase (EC 3.6.1.8), encoded by peg.4550.
- H2O + ATP + L-Glutamine + UTP → ADP + Phosphate + L-Glutamate + CTP + 2 H+ in the cytosol. UTP:ammonia ligase(ADP-forming) (EC 6.3.4.2), encoded by (peg.1226) or (peg.4639).
- H2O + H+ + 5-Methylcytosine → NH3 + Thymine in the cytosol. 5-Methylcytosine aminohydrolase (EC 3.5.4.1), encoded by peg.4130.
- H2O + dCMP → Phosphate + H+ + Deoxycytidine in the cytosol. 2'-Deoxycytidine 5'-monophosphate phosphohydrolase (EC 3.1.3.5), encoded by (peg.4372) or (peg.1020).
- H2O + S-Dihydroorotate ⇌ H+ + N-Carbamoyl-L-aspartate in the cytosol. (S)-Dihydroorotate amidohydrolase (EC 3.5.2.3), encoded by (peg.4969) or (peg.5948) or (peg.6312).
- H2O + H+ + Cytosine → NH3 + Uracil in the cytosol. Cytosine aminohydrolase (EC 3.5.4.1), encoded by peg.4130.
- H2O + 2 ATP + L-Glutamine + H2CO3 → 2 ADP + Phosphate + L-Glutamate + H+ + Carbamoylphosphate in the cytosol. Carbon-dioxide:L-glutamine amido-ligase (ADP-forming, (EC 6.3.5.5), encoded by peg.851 and peg.852.
- L-Aspartate + Carbamoylphosphate → Phosphate + 2 H+ + N-Carbamoyl-L-aspartate in the cytosol. Carbamoyl-phosphate:L-aspartate carbamoyltransferase (EC 2.1.3.2), encoded by peg.5947.
- H2O + Dihydrothymine ⇌ H+ + 3-Ureidoisobutyrate in the cytosol. 5,6-Dihydrothymine amidohydrolase (EC 3.5.2.2), encoded by peg.2593.
- H2O + 2 H+ + 3-Ureidoisobutyrate → CO2 + NH3 + 3-Aminoisobutanoate in the cytosol. 3-Ureidoisobutyrate amidohydrolase (EC 3.5.1.6), encoded by peg.2596.
- H2O + Hydrouracil → H+ + 3-Ureidopropanoate in the cytosol. 5,6-Dihydrouracil amidohydrolase (EC 3.5.2.2), encoded by peg.2593.
- H2O + 2 H+ + 3-Ureidopropanoate → CO2 + NH3 + beta-Alanine in the cytosol. N-Carbamoyl-beta-alanine amidohydrolase (EC 3.5.1.6), encoded by peg.2596.
- H2O + UppppU → UTP + UMP in the cytosol. P1,P4-Bis(5'-nucleosyl)-tetraphosphate nucleotidohydrolase (EC 3.6.1.17), encoded by (peg.5728) or (peg.5137).
- O2 + S-Dihydroorotate → H2O2 + Orotate in the cytosol. (S)-Dihydroorotate:oxygen oxidoreductase (EC 1.3.3.1), encoded by peg.1912.
- PRPP + Orotate → PPi + Orotidylic acid in the cytosol. Orotidine-5'-phosphate:pyrophosphate phosphoribosyltransferase (EC 2.4.2.10), encoded by peg.6183.
- H+ + Orotidylic acid → CO2 + UMP in the cytosol. Orotidine-5'-phosphate carboxy-lyase (EC 4.1.1.23), encoded by peg.1793.
- H2O + CMP → Phosphate + H+ + Cytidine in the cytosol. Cytidine-5'-monophosphate phosphohydrolase (EC 3.1.3.5), encoded by (peg.4372) or (peg.1020).
- ITP + Cytidine ⇌ CMP + IDP in the cytosol. ITP:cytidine 5'-phosphotransferase (EC 2.7.1.48), encoded by peg.4414.

Subsystem: Pyrimidine metabolism